Lipopolysaccharide biosynthesis in Ralstonia pickettii NBRC 102503
Subsystem of AGORA2 Ralstonia pickettii NBRC 102503, a genome-scale metabolic model of Ralstonia pickettii NBRC 102503, version 2.01. It holds 30 reactions and 17 genes.

1. 3-deoxy-D-manno-octulosonic-acid 8-phosphate synthease, reversible, EC 2.5.1.55
   D-Arabinose 5-phosphate + H2O + Phosphoenolpyruvate <-> 3-Deoxy-D-manno-octulosonate 8-phosphate + phosphate  (cytosol)
   Genes: RP3_RS00240

2. 3-deoxy-manno-octulosonate-8-phosphatase, EC 3.1.3.45
   H2O + 3-Deoxy-D-manno-octulosonate 8-phosphate -> 3-Deoxy-D-manno-2-octulosonate + phosphate  (cytosol)
   Genes: RP3_RS19990

3. 3-deoxy-manno-octulosonate cytidylyltransferase, EC 2.7.7.38
   CTP + 3-Deoxy-D-manno-2-octulosonate -> CMP-3-deoxy-D-manno-octulosonate + Diphosphate  (cytosol)
   Genes: RP3_RS09550

4. 3-deoxy-D-manno-octulosonic acid transferase, EC 2.4.99.13
   CMP-3-deoxy-D-manno-octulosonate + KDO-lipid IV(A) <-> CMP + H+ + KDO(2)-lipid IV(A)  (cytosol)
   Genes: RP3_RS01955

5. Endotoxin Synthesis (lauroyl transferase), EC 2.3.1.-
   Dodecanoyl-ACP (n-C12:0ACP) + KDO(2)-lipid IV(A) -> acyl carrier protein + KDO(2)-lipid IV(A) with laurate  (cytosol)
   Genes: RP3_RS18320 or RP3_RS18315

6. Endotoxin Synthesis (myristoyl transferase), EC 2.3.1.-
   KDO(2)-lipid IV(A) with laurate + Myristoyl-ACP (n-C14:0ACP) -> acyl carrier protein + KDO(2)-lipid (A)  (cytosol)

7. heptosyltransferase I (LPS core synthesis), EC 2.4.1.-
   ADP-L-glycero-D-manno-heptose + KDO(2)-lipid (A) -> ADP + H+ + heptosyl-kdo2-lipidA  (cytosol)
   Genes: RP3_RS01960

8. heptosyltransferase II (LPS core synthesis), EC 2.4.1.-
   ADP-L-glycero-D-manno-heptose + heptosyl-kdo2-lipidA -> ADP + H+ + heptosyl-heptosyl-kdo2-lipidA  (cytosol)
   Genes: RP3_RS02755

9. LPS heptose kinase I (LPS core synthesis), EC 2.7.1.166
   ATP + heptosyl-heptosyl-kdo2-lipidA -> ADP + H+ + phospho-heptosyl-heptosyl-kdo2-lipidA  (cytosol)

10. heptosyltransferase III (LPS core synthesis), EC 2.4.1.-
   ADP-L-glycero-D-manno-heptose + phospho-heptosyl-heptosyl-kdo2-lipidA -> ADP + H+ + heptosyl-phospho-heptosyl-heptosyl-kdo2-lipidA  (cytosol)

11. LPS heptose kinase II (LPS core synthesis), EC 2.7.1.167
   ATP + heptosyl-phospho-heptosyl-heptosyl-kdo2-lipidA -> ADP + H+ + phospho-heptosyl-phospho-heptosyl-heptosyl-kdo2-lipidA  (cytosol)

12. 3-deoxy-D-manno-octulosonic acid transferase III (LPS core biosynthesis), EC 2.4.99.12
   CMP-3-deoxy-D-manno-octulosonate + phospho-heptosyl-phospho-heptosyl-heptosyl-kdo2-lipidA -> CMP + H+ + kdo-phospho-heptosyl-phospho-heptosyl-heptosyl-kdo2-lipidA  (cytosol)

13. rhamnosyltransferase I (LPS core biosynthesis), EC 2.4.1.-
   dTDP-L-rhamnose + kdo-phospho-heptosyl-phospho-heptosyl-heptosyl-kdo2-lipidA -> dTDP + H+ + inner core oligosaccharide lipid A (E coli)  (cytosol)

14. glucosyltransferase I (LPS core synthesis), EC 2.4.1.-
   inner core oligosaccharide lipid A (E coli) + UDPglucose -> glucosyl-inner core oligosaccharide lipid A + H+ + UDP  (cytosol)

15. galactosyltransferase I (LPS core synthesis), EC 2.4.1.-
   glucosyl-inner core oligosaccharide lipid A + UDPglucose -> galactosyl-glucosyl-inner core oligosaccharide lipid A + H+ + UDP  (cytosol)

16. glucosyltransferase II (LPS core synthesis), EC 2.4.1.-
   galactosyl-glucosyl-inner core oligosaccharide lipid A + UDPglucose -> glucosyl-galactosyl-glucosyl-inner core oligosaccharide lipid A + H+ + UDP  (cytosol)

17. glucosyltransferase III (LPS core synthesis), EC 2.4.1.-
   glucosyl-galactosyl-glucosyl-inner core oligosaccharide lipid A + UDPglucose -> glucosyl-glucosyl-galactosyl-glucosyl-inner core oligosaccharide lipid A + H+ + UDP  (cytosol)

18. heptosyltransferase IV (LPS core synthesis), EC 2.4.1.56
   ADP-L-glycero-D-manno-heptose + glucosyl-glucosyl-galactosyl-glucosyl-inner core oligosaccharide lipid A -> ADP + core oligosaccharide lipid A + H+  (cytosol)

19. 3-deoxy-D-manno-octulosonic acid transferase, EC 2.4.99.12
   CMP-3-deoxy-D-manno-octulosonate + 2,3,23-Tetrakis(beta-hydroxymyristoyl)-D-glucosaminyl-1,6-beta-D-glucosamine 1,4-bisphosphate -> CMP + H+ + KDO-lipid IV(A)  (cytosol)
   Genes: RP3_RS01955

20. sedoheptulose 7-phosphate isomerase (reversible), EC 5.3.1.-
   Sedoheptulose 7-phosphate <-> D-Glycero-D-manno-heptose 7-phosphate  (cytosol)

21. D-glycero-D-manno-heptose 7-phosphate kinase, EC 2.7.1.167, 2.7.7.70
   ATP + D-Glycero-D-manno-heptose 7-phosphate -> ADP + D-Glycero-D-manno-heptose 1,7-bisphosphate + H+  (cytosol)

22. D-glycero-D-manno-heptose 1,7-bisphosphate phosphatase, EC 3.1.3.82, 3.1.3.83
   D-Glycero-D-manno-heptose 1,7-bisphosphate + H2O -> D-Glycero-D-manno-heptose 1-phosphate + phosphate  (cytosol)
   Genes: RP3_RS15295

23. D-glycero-D-manno-hepose 1-phosphate adenyltransferase, EC 2.7.1.167, 2.7.7.70
   ATP + D-Glycero-D-manno-heptose 1-phosphate + H+ -> ADP-D-glycero-D-manno-heptose + Diphosphate  (cytosol)

24. ADP-D-glycero-D-manno-heptose epimerase, EC 5.1.3.20
   ADP-D-glycero-D-manno-heptose -> ADP-L-glycero-D-manno-heptose  (cytosol)
   Genes: RP3_RS01155

25. dTDP-4-dehydrorhamnose reductase, reversible, EC 1.1.1.133
   dTDP-4-dehydro-6-deoxy-L-mannose(2-) + H+ + NADPH <-> dTDP-L-rhamnose + NADP+  (cytosol)
   Genes: RP3_RS02005

26. UDP-3-O-acetylglucosamine deacetylase, EC 3.5.1.108
   H2O + UDP-3-O-(3-hydroxytetradecanoyl)-N-acetylglucosamine -> Acetate + UDP-3-O-(3-hydroxytetradecanoyl)-D-glucosamine  (cytosol)
   Genes: RP3_RS17415 or RP3_RS14780

27. UDP-3-O-(3-hydroxymyristoyl)glucosamine acyltransferase, EC 2.3.1.191
   (R)-3-Hydroxytetradecanoyl-[acyl-carrier protein] + UDP-3-O-(3-hydroxytetradecanoyl)-D-glucosamine -> acyl carrier protein + H+ + UDP-2,3-bis(3-hydroxytetradecanoyl)glucosamine  (cytosol)
   Genes: RP3_RS08075

28. Lipid A disaccaride synthase, EC 2.4.1.182
   2,3-Bis(3-hydroxytetradecanoyl)-beta-D-glucosaminyl 1-phosphate + UDP-2,3-bis(3-hydroxytetradecanoyl)glucosamine -> H+ + Lipid A Disaccharide + UDP  (cytosol)
   Genes: RP3_RS08090

29. Tetraacyldisaccharide 4kinase, EC 2.7.1.130
   ATP + Lipid A Disaccharide -> ADP + H+ + 2,3,23-Tetrakis(beta-hydroxymyristoyl)-D-glucosaminyl-1,6-beta-D-glucosamine 1,4-bisphosphate  (cytosol)
   Genes: RP3_RS09540

30. UDP-sugar hydrolase, EC 3.6.1.45
   H2O + UDP-2,3-bis(3-hydroxytetradecanoyl)glucosamine -> 2 H+ + 2,3-Bis(3-hydroxytetradecanoyl)-beta-D-glucosaminyl 1-phosphate + UMP  (cytosol)
   Genes: RP3_RS00080

Genes: RP3_RS01155, RP3_RS01955, RP3_RS18320, RP3_RS18315, RP3_RS15295, RP3_RS01960, RP3_RS02755, RP3_RS09550, RP3_RS19990, RP3_RS00240, RP3_RS08090, RP3_RS02005, RP3_RS09540, RP3_RS08075, RP3_RS17415, RP3_RS14780, RP3_RS00080